A KEGG organism pathway
Organism: Neisseria gonorrhoeae FA 1090 (Prokaryotes > Bacteria > Betaproteobacteria > Neisseria)
The steps and any description are KEGG's general ones. This genome's genes are matched to them by orthology.

[Reactions]
- L-Tyrosine <=> 3-(4-Hydroxyphenyl)pyruvate. L-Tyrosine + 2-Oxoglutarate <=> 3-(4-Hydroxyphenyl)pyruvate + L-Glutamate (R00734, EC 2.6.1.1, 2.6.1.57, 2.6.1.9). Catalysed by aspartate aminotransferase: NGO_1452; histidinol-phosphate aminotransferase: NGO_1241; aromatic-amino-acid transaminase: NGO_1329.
- 4-Hydroxyphenylacetate => 3,4-Dihydroxyphenylacetate. 4-Hydroxyphenylacetate + Oxygen + NADH + H+ <=> 3,4-Dihydroxyphenylacetate + NAD+ + H2O (R02698, EC 1.14.14.9). Catalysed by flavin reductase (NADH): NGO_0059.
- Succinate semialdehyde => Succinate. Succinate semialdehyde + NAD+ + H2O <=> Succinate + NADH + H+ (R00713, EC 1.2.1.16). Catalysed by succinate-semialdehyde dehydrogenase / glutarate-semialdehyde dehydrogenase: gabD (NGO_1061).
- Succinate semialdehyde => Succinate. Succinate semialdehyde + NADP+ + H2O <=> Succinate + NADPH + H+ (R00714, EC 1.2.1.16, 1.2.1.79). Catalysed by succinate-semialdehyde dehydrogenase / glutarate-semialdehyde dehydrogenase: gabD.
- 3-Hydroxyphenylacetate => 3,4-Dihydroxyphenylacetate. 3-Hydroxyphenylacetate + Oxygen + NADH + H+ <=> 3,4-Dihydroxyphenylacetate + NAD+ + H2O (R03299, EC 1.14.14.9). Catalysed by flavin reductase (NADH): NGO_0059.
- 3,4-Dihydroxyphenylethyleneglycol <=> 3,4-Dihydroxymandelaldehyde. 3,4-Dihydroxyphenylethyleneglycol + NAD+ <=> 3,4-Dihydroxymandelaldehyde + NADH + H+ (R04880, EC 1.1.1.1). Catalysed by alcohol dehydrogenase, propanol-preferring: adhP (NGO_1442).

The pathway described above: Tyrosine metabolism - Neisseria gonorrhoeae FA 1090
KEGG pathway ngo00350
Class: Metabolism > Amino acid metabolism
